Path2Models BMID000000141960: Lipoic acid metabolism
Organism: Xanthomonas campestris pv. campestris (strain ATCC 33913 / NCPPB 528 / LMG 568)
4 reactions and 2 genes.
The model assigns no subsystems; reactions are grouped by the KEGG pathway of their KEGG reaction, so a group may be only a fragment of its pathway. Arrows are two-way because the pipeline did not curate directions.

1. protein N6-(octanoyl)lysine:sulfur sulfurtransferase, EC 2.8.1.8
   2 5'-deoxyadenosine + 2 L-methionine zwitterion + a [lipoyl-carrier protein] N6-lipoyl-L-lysine <=> 2 S-adenosyl-L-methionine + Protein N6-(octanoyl)lysine + 2 a sulfur acceptor  (intracellular)
   Genes: XCC3451

2. octanoyl-[acp]:protein N6-octanoyltransferase, EC 2.3.1.181
   apoprotein + octanoyl-[acyl-carrier protein] <=> Protein N6-(octanoyl)lysine + holo-[acyl-carrier protein]  (intracellular)
   Genes: XCC3452

3. lipoyl-[acp]:protein N6-lipoyltransferase, EC 2.3.1.181
   holo-[acyl-carrier protein] + a [lipoyl-carrier protein] N6-lipoyl-L-lysine <=> Lipoyl-[acp] + apoprotein  (intracellular)
   Genes: XCC3452

4. octanoyl-[acp]:sulfur sulfurtransferase, EC 2.8.1.8
   2 5'-deoxyadenosine + 2 L-methionine zwitterion + Lipoyl-[acp] <=> 2 S-adenosyl-L-methionine + 2 a sulfur acceptor + octanoyl-[acyl-carrier protein]  (intracellular)
   Genes: XCC3451